Path2Models BMID000000140485: Chloroalkane and chloroalkene degradation
Organism: Atopobium parvulum (strain ATCC 33793 / DSM 20469 / JCM 10300 / VPI 0546)
2 reactions and 1 gene.
The model assigns no subsystems; reactions are grouped by the KEGG pathway of their KEGG reaction, so a group may be only a fragment of its pathway. Arrows are two-way because the pipeline did not curate directions.

reaction | equation | compartment | EC | gene rule | PMID
trans-3-Chloro-2-propene-1-ol:NAD+ oxidoreductase | H(+) + NADH(2-) + trans-3-Chloroallyl aldehyde <=> 3-chloroprop-2-en-1-ol + NAD(+) | intracellular | 1.1.1.1 | adhE [Apar_0629] | -
cis-3-chloro-2-propene-1-ol:NAD+ oxidoreductase | H(+) + NADH(2-) + cis-3-Chloroallyl aldehyde <=> cis-3-chloroprop-2-en-1-ol + NAD(+) | intracellular | 1.1.1.1 | adhE [Apar_0629] | -